One subsystem of gapfilled_cpd00037_c0 (C-CoMP-STC/GEM-mit1002), a genome-scale metabolic model of an organism or community that the file does not name: 26 reactions and 28 genes.
The model file names no subsystems; reactions are grouped by the subsystem or pathway that their identifiers have in BiGG, VMH, KEGG or MetaCyc, so a group may be only a fragment of its pathway.

reaction | equation | compartment | EC | gene rule | PMID
N-Acetyl-L-aspartate amidohydrolase | H2O + N-Acetyl-L-aspartate ⇌ Acetate + L-Aspartate | cytosol | 3.5.1.15 | 2912 | -
L-Aspartic acid:oxygen oxidoreductase (deaminating) | H2O + O2 + L-Aspartate → NH3 + H2O2 + Oxaloacetate | cytosol | 1.4.3.16, 1.4.3.2 | 2630 | -
L-Aspartate:2-oxoglutarate aminotransferase | 2-Oxoglutarate + L-Aspartate ⇌ L-Glutamate + Oxaloacetate | cytosol | 2.6.1.1 | 2073 or 2183 | -
L-Alanine:2-oxoglutarate aminotransferase | 2-Oxoglutarate + L-Alanine ⇌ Pyruvate + L-Glutamate | cytosol | 2.6.1.2 | 2222 | -
L-Alanine:glyoxylate aminotransferase | L-Alanine + Glyoxalate ⇌ Pyruvate + Glycine | cytosol | 2.6.1.44 | 1940 or 1527 | -
L-Alanine:NAD+ oxidoreductase (deaminating) | H2O + NAD + L-Alanine ⇌ NADH + NH3 + Pyruvate + H+ | cytosol | 1.4.1.1 | 2098 | -
4-aminobutyrate transaminase (pyruvate dependent) | Pyruvate + GABA ⇌ L-Alanine + 4-Oxobutanoate | cytosol | 2.6.1.-, 2.6.1.19, 2.6.1.96 | - | -
Succinate-semialdehyde:NAD+ oxidoreductase | H2O + NAD + 4-Oxobutanoate → NADH + Succinate + 2 H+ | cytosol | 1.2.1.16, 1.2.1.24 | 3868 | -
Succinate-semialdehyde:NADP+ oxidoreductase | H2O + NADP + 4-Oxobutanoate ⇌ NADPH + Succinate + 2 H+ | cytosol | 1.2.1.16, 1.2.1.79 | - | -
4-Aminobutanoate:2-oxoglutarate aminotransferase | 2-Oxoglutarate + GABA ⇌ L-Glutamate + 4-Oxobutanoate | cytosol | 2.6.1.19 | - | -
L-glutamine:D-fructose-6-phosphate isomerase (deaminating) | L-Glutamine + D-fructose-6-phosphate ⇌ L-Glutamate + D-Glucosamine phosphate | cytosol | 2.6.1.16 | 3775 | -
L-Glutamate:NAD+ oxidoreductase (deaminating) | H2O + NAD + L-Glutamate ⇌ NADH + NH3 + 2-Oxoglutarate + H+ | cytosol | 1.4.1.2, 1.4.1.3, 1.4.1.4 | 1953 | -
L-Glutamate:NADP+ oxidoreductase (deaminating) | H2O + NADP + L-Glutamate ⇌ NADPH + NH3 + 2-Oxoglutarate + H+ | cytosol | 1.4.1.3, 1.4.1.4 | 3136 or 1798 or 3033 or 3034 | -
L-Glutamate:NADP+ oxidoreductase (transaminating) | NADP + 2 L-Glutamate ⇌ NADPH + 2-Oxoglutarate + L-Glutamine + H+ | cytosol | 1.4.1.13 | 3034 and 3033 | -
L-aspartate:L-glutamine amido-ligase (AMP-forming) | H2O + ATP + L-Aspartate + L-Glutamine → PPi + AMP + L-Glutamate + 2 H+ + L-Asparagine | cytosol | 6.3.5.4 | 2756 or 1227 | -
L-Glutamate:ammonia ligase (ADP-forming) | ATP + NH3 + L-Glutamate → ADP + Phosphate + L-Glutamine + H+ | cytosol | 6.3.1.2 | 3079 | -
L-Glutamine amidohydrolase | H2O + L-Glutamine → NH3 + L-Glutamate | cytosol | 3.5.1.2, 3.5.1.38, 6.3.5.4 | 1414 or 2730 or 1413 | -
L-glutamate 1-carboxy-lyase (4-aminobutanoate-forming) | L-Glutamate + H+ → CO2 + GABA | cytosol | 4.1.1.15 | 3575 | -
(S)-1-pyrroline-5-carboxylate:NADP+ oxidoreductase | 2 H2O + NADP + 1-Pyrroline-5-carboxylate ⇌ NADPH + L-Glutamate + H+ | cytosol | 1.5.1.12 | 3658 or 617 | -
(S)-1-pyrroline-5-carboxylate:NAD+ oxidoreductase | 2 H2O + NAD + 1-Pyrroline-5-carboxylate ⇌ NADH + L-Glutamate + H+ | cytosol | 1.5.1.12 | - | -
L-Asparagine amidohydrolase | H2O + L-Asparagine → NH3 + L-Aspartate | cytosol | 3.5.1.1, 3.5.1.38 | 1767 | -
L-Citrulline:L-aspartate ligase (AMP-forming) | ATP + L-Aspartate + Citrulline → PPi + AMP + 2 H+ + L-Argininosuccinate | cytosol | 6.3.4.5 | 454 | -
2-(Nomega-L-arginino)succinate arginine-lyase (fumarate-forming) | L-Argininosuccinate ⇌ L-Arginine + Fumarate | cytosol | 4.3.2.1 | 453 | -
L-Aspartate ammonia-lyase | L-Aspartate ⇌ NH3 + Fumarate | cytosol | 3.5.1.38, 4.3.1.1 | - | -
aspartate racemase | L-Aspartate ⇌ D-Aspartate | cytosol | 5.1.1.13 | - | -
Carbon-dioxide:ammonia ligase (ADP-forming,carbamate-phosphorylating) | H2O + 2 ATP + CO2 + NH3 → 2 ADP + Phosphate + 3 H+ + Carbamoylphosphate | cytosol | 6.3.4.16, 6.3.4.16- | 928 | -

Subsystem: Alanine, aspartate and glutamate metabolism